De Novo Triacylglycerol Biosynthesis TG(16:1(9Z)/20:3(5Z,8Z,11Z)/22:2(13Z,16Z)) (SMP0021394, PW022269)

Organism: Homo sapiens
Category: Metabolite Pathway / Metabolic

Steps:
1. NADH + Dihydroxyacetone phosphate + Hydrogen Ion => NAD + Glycerol 3-phosphate; catalysed by Glycerol-3-phosphate dehydrogenase [NAD(+)], cytoplasmic (GPD1)
2. Palmitoleyl-CoA + Glycerol 3-phosphate => Coenzyme A + LPA(16:1(9Z)/0:0); catalysed by Glycerol-3-phosphate acyltransferase 1, mitochondrial (GPAM)
3. LPA(16:1(9Z)/0:0) + Meadoyl-CoA => Coenzyme A + PA(16:1(9Z)/20:3(5Z,8Z,11Z)); catalysed by 1-acyl-sn-glycerol-3-phosphate acyltransferase alpha (AGPAT1)
4. Water + PA(16:1(9Z)/20:3(5Z,8Z,11Z)) => Phosphate + DG(16:1(9Z)/20:3(5Z,8Z,11Z)/0:0); catalysed by Phosphatidate phosphatase LPIN1 (LPIN1)
5. Docosadienoyl-CoA + DG(16:1(9Z)/20:3(5Z,8Z,11Z)/0:0) => Coenzyme A + TG(16:1(9Z)/20:3(5Z,8Z,11Z)/22:2(13Z,16Z)); catalysed by Diacylglycerol O-acyltransferase 1 (DGAT1)

Linked pathways:
Glycolysis via Dihydroxyacetone phosphate

Proteins:
Glycerol-3-phosphate acyltransferase 1, mitochondrial (GPAM, Q9HCL2); Glycerol-3-phosphate dehydrogenase [NAD(+)], cytoplasmic (GPD1, P21695); 1-acyl-sn-glycerol-3-phosphate acyltransferase alpha (AGPAT1, Q99943); Diacylglycerol O-acyltransferase 1 (DGAT1, O75907); Phosphatidate phosphatase LPIN1 (LPIN1, Q14693)

Metabolites:
Coenzyme A; DG(16:1(9Z)/20:3(5Z,8Z,11Z)/0:0); Dihydroxyacetone phosphate; Docosadienoyl-CoA; Glycerol 3-phosphate; Hydrogen Ion; LPA(16:1(9Z)/0:0); Meadoyl-CoA; NAD; NADH; PA(16:1(9Z)/20:3(5Z,8Z,11Z)); Palmitoleyl-CoA; Phosphate; TG(16:1(9Z)/20:3(5Z,8Z,11Z)/22:2(13Z,16Z)); Water

Summary:
A triglyceride (TG, triacylglycerol, TAG, or triacylglyceride) is an ester derived from glycerol and three fatty acids. Triglycerides are the main constituents of body fat in humans and other animals, as well as vegetable fat. They are also present in the blood to enable the bidirectional transference of adipose fat and blood glucose from the liver, and are a major component of human skin oils. (Wikipedia) De novo biosynthesis of triglycerides is also known as the phosphatidic acid pathway, and it is mainly associated with the liver and adipose tissue. All membrane-localized enzymes are coloured dark green in the image. First, dihydroxyacetone phosphate (or glycerone phosphate) from glycolysis is used by the cytosolic enzyme glycerol-3-phosphate dehydrogenase [NAD(+)] to synthesize sn-glycerol 3-phosphate. Second, the mitochondrial outer membrane enzyme glycerol-3-phosphate acyltransferase esterifies an acyl-group to the sn-1 position of sn-glycerol 3-phosphate to form 1-acyl-sn-glycerol 3-phosphate (lysophosphatidic acid or LPA). The next three steps are localized to the endoplasmic reticulum membrane. The enzyme 1-acyl-sn-glycerol-3-phosphate acyltransferase converts LPA into phosphatidic acid (1,2-diacyl-sn-glycerol 3-phosphate) by esterifying an acyl-group to the sn-2 position of the glycerol backbone. Next, magnesium-dependent phosphatidate phosphatase catalyzes the conversion of phosphatidic acid into diacylglycerol. Last, the enzyme diacylglycerol O-acyltransferase synthesizes triacylglycerol from diacylglycerol and a fatty acyl-CoA.

References:
PMID 18238778, PMID 21873652, PMID 16214399, PMID 8944226, PMID 24549054, PMID 7772607, PMID 14702039, PMID 17974005